Tropane, piperidine and pyridine alkaloid biosynthesis in Bacillus clausii (strain KSM-K16)
Subsystem of Path2Models BMID000000140784, a genome-scale metabolic model of Bacillus clausii (strain KSM-K16). It holds 5 reactions and 5 genes.
The model assigns no subsystems; reactions are grouped by the KEGG pathway of their KEGG reaction, so a group may be only a fragment of its pathway. Arrows are two-way because the pipeline did not curate directions.

reaction | equation | compartment | EC | gene rule | PMID
MNXR3346_i: L-lysine carboxy-lyase (cadaverine-forming) | H(+) + L-lysinium(1+) <-> CO(2) + cadaverine | intracellular | 4.1.1.18 | ABC0049 or MetaCyc_GHMP_55_MONOMER or MetaCyc_GHMP_2005_MONOMER | -
MNXR32168_i: L-Phenylalanine:2-oxoglutarate aminotransferase | 2-oxoglutarate + L-phenylalanine <-> keto-phenylpyruvate + L-glutamate | intracellular | 2.6.1.1, 2.6.1.24, 2.6.1.42, 2.6.1.5, 2.6.1.57, 2.6.1.58, 2.6.1.60, 2.6.1.7, 2.6.1.9 | ABC1901 or MetaCyc_GHMP_1555_MONOMER | -
MNXR8072_i: L-phenylalanine:pyruvate aminotransferase | pyruvate + L-phenylalanine <-> keto-phenylpyruvate + L-alanine zwitterion | intracellular | 2.6.1.58 | ABC1901 | -
MNXR7284_i: L-Lysine:NAD+ 6-oxidoreductase (deaminating) | H2O + L-lysinium(1+) + NAD(+) <-> H(+) + NADH(2-) + NH4(+) + allysine zwitterion | intracellular | 1.4.1.18 | - | -
MNXR317_i: (S)-2-Amino-6-oxohexanoate hydro-lyase (spontaneous) | H(+) + H2O + L-1-piperideine-6-carboxylate <-> allysine zwitterion | intracellular | 1.4.1.18 | - | -

Genes: ABC0049, MetaCyc_GHMP_55_MONOMER, MetaCyc_GHMP_2005_MONOMER, ABC1901, MetaCyc_GHMP_1555_MONOMER